Phenylalanine metabolism - Saccharolobus solfataricus SARC-B
KEGG pathway ssol00360
Organism: Saccharolobus solfataricus SARC-B (Prokaryotes > Archaea > Thermoproteota > Saccharolobus)
The steps and any description are KEGG's general ones. This genome's genes are matched to them by orthology.
Class: Metabolism > Amino acid metabolism

## Reactions
* trans-Cinnamate => cis-3-(3-Carboxyethenyl)-3,5-cyclohexadiene-1,2-diol. trans-Cinnamate + Oxygen + NADH + H+ <=> cis-3-(3-Carboxyethenyl)-3,5-cyclohexadiene-1,2-diol + NAD+ (R06783, EC 1.14.12.19). Catalysed by 3-phenylpropionate/trans-cinnamate dioxygenase ferredoxin reductase component: SULB_2224.
* 5-Carboxy-2-pentenoyl-CoA => (3S)-3-Hydroxyadipyl-CoA. 5-Carboxy-2-pentenoyl-CoA + H2O <=> (3S)-3-Hydroxyadipyl-CoA (R06942, EC 4.2.1.17). Catalysed by enoyl-CoA hydratase: SULB_0430.
* (3S)-3-Hydroxyadipyl-CoA => 3-Oxoadipyl-CoA. (3S)-3-Hydroxyadipyl-CoA + NAD+ <=> 3-Oxoadipyl-CoA + NADH + H+ (R06941, EC 1.1.1.157). Catalysed by 3-hydroxybutyryl-CoA dehydrogenase: SULB_0781.
* Phenylpropanoate => cis-3-(Carboxy-ethyl)-3,5-cyclo-hexadiene-1,2-diol. Phenylpropanoate + Oxygen + NADH + H+ <=> cis-3-(Carboxy-ethyl)-3,5-cyclo-hexadiene-1,2-diol + NAD+ (R06782, EC 1.14.12.19). Catalysed by 3-phenylpropionate/trans-cinnamate dioxygenase ferredoxin reductase component: SULB_2224.
* Phenylacetyl-CoA => Phenylacetic acid. Phenylacetyl-CoA + H2O <=> Phenylacetic acid + CoA (R09840, EC 3.1.2.-). Catalysed by acyl-CoA thioesterase: SULB_0428.
* Phenylpyruvate <=> L-Phenylalanine. L-Phenylalanine + 2-Oxoglutarate <=> Phenylpyruvate + L-Glutamate (R00694, EC 2.6.1.1, 2.6.1.9). Catalysed by aspartate aminotransferase: SULB_1909; histidinol-phosphate aminotransferase: SULB_1472, hisC (SULB_1685).
* 2-Phenylacetamide => Phenylacetic acid. 2-Phenylacetamide + H2O <=> Phenylacetic acid + Ammonia (R02540, EC 3.5.1.4). Catalysed by amidase: SULB_2860.
* Phenethylamine <=> Phenylacetaldehyde. Phenethylamine + Oxygen + H2O <=> Phenylacetaldehyde + Ammonia + Hydrogen peroxide (R02613, EC 1.4.3.21). Catalysed by primary-amine oxidase: SULB_2503.

## Compounds on the reference map, across all species
Pyruvate; Acetyl-CoA; Succinate; L-Phenylalanine; L-Tyrosine; Acetaldehyde; Succinyl-CoA; Fumarate; Phenylpyruvate; trans-Cinnamate; Benzoyl-CoA; Phenylacetyl-CoA; 2-Hydroxy-2,4-pentadienoate; Phenylacetaldehyde; 4-Hydroxyphenylacetate; 3-(2-Hydroxyphenyl)propanoate; trans-2-Hydroxycinnamate; alpha-Oxo-benzeneacetic acid; 3-Oxoadipyl-CoA; D-Phenylalanine; 2-Phenylacetamide; 2-Hydroxy-3-phenylpropenoate; N-Acetyl-L-phenylalanine; 4-Hydroxy-2-oxopentanoate; 3-(2,3-Dihydroxyphenyl)propanoate; Phenylacetylglutamine; 2-Hydroxy-6-oxonona-2,4-diene-1,9-dioate; Phenethylamine; 3-Hydroxyphenylacetate; Phenylacetylglycine; Phenyllactate; Phenylpropanoate; 2-Hydroxyphenylacetate; Phenylethyl alcohol; 2,6-Dihydroxyphenylacetate; Phenylacetic acid; 3-(3-Hydroxyphenyl)propanoic acid; cis-3-(Carboxy-ethyl)-3,5-cyclo-hexadiene-1,2-diol; trans-3-Hydroxycinnamate; cis-3-(3-Carboxyethenyl)-3,5-cyclohexadiene-1,2-diol; trans-2,3-Dihydroxycinnamate; 2-Hydroxy-6-ketononatrienedioate; 5-Carboxy-2-pentenoyl-CoA; (3S)-3-Hydroxyadipyl-CoA; Phenylglyoxylyl-CoA; 3-Oxo-5,6-dehydrosuberyl-CoA; 3-Oxo-5,6-dehydrosuberyl-CoA semialdehyde; 2-Oxepin-2(3H)-ylideneacetyl-CoA; 2-(1,2-Epoxy-1,2-dihydrophenyl)acetyl-CoA; Polyporic acid

## Related pathways
* Glycolysis / Gluconeogenesis; Citrate cycle (TCA cycle); Tyrosine metabolism; Benzoate degradation; Phenylalanine, tyrosine and tryptophan biosynthesis; Styrene degradation
